Tryptophan metabolism in Rhodomicrobium vannielii (strain ATCC 17100 / ATH 3.1.1 / DSM 162 / LMG 4299)
Subsystem of Path2Models BMID000000140294, a genome-scale metabolic model of Rhodomicrobium vannielii (strain ATCC 17100 / ATH 3.1.1 / DSM 162 / LMG 4299). It holds 18 reactions and 34 genes.
The model assigns no subsystems; reactions are grouped by the KEGG pathway of their KEGG reaction, so a group may be only a fragment of its pathway. Arrows are two-way because the pipeline did not curate directions.

reaction | equation | compartment | EC | gene rule | PMID
(S)-3-Hydroxybutanoyl-CoA hydro-lyase | H2O + crotonoyl-CoA(4-) <=> (S)-3-hydroxybutanoyl-CoA(4-) | intracellular | 4.2.1.-, 4.2.1.116, 4.2.1.17, 4.2.1.55 | Rvan_0558 or Rvan_0849 or Rvan_2233 or Rvan_3413 or MetaCyc_GHZT_2004_MONOMER or MetaCyc_GHZT_2269_MONOMER or MetaCyc_GHZT_2301_MONOMER or MetaCyc_GHZT_3113_MONOMER or MetaCyc_GHZT_3373_MONOMER or MetaCyc_GHZT_3459_MONOMER or MetaCyc_GHZT_3461_MONOMER or MetaCyc_GHZT_3653_MONOMER | -
(S)-3-Hydroxybutanoyl-CoA:NAD+ oxidoreductase | H(+) + NADH(2-) + acetoacetyl-CoA(4-) <=> (S)-3-hydroxybutanoyl-CoA(4-) + NAD(+) | intracellular | 1.1.1.157, 1.1.1.211, 1.1.1.35 | Rvan_0558 or Rvan_0849 or Rvan_2899 or Rvan_3502 | -
2-oxoadipate dehydrogenase complex | CoA + 2-oxoadipate(2-) + NAD(+) <=> NADH(2-) + CO(2) + glutaryl-CoA(5-) | intracellular | 1.2.1.52, 1.2.4.2, 1.8.1.4, 2.3.1.61 | Rvan_0651 | -
Glutaryl-CoA:(acceptor) 2,3-oxidoreductase (decarboxylating) | CO(2) + crotonoyl-CoA(4-) + a reduced electron-transfer flavoprotein <=> Electron-transferring flavoprotein + glutaryl-CoA(5-) | intracellular | 1.3.8.6, 1.3.99.7 | Rvan_0704 or Rvan_1848 | -
5-Hydroxykynurenamine decarboxy-lyase | H(+) + 5-hydroxy-L-kynurenine <=> CO(2) + 5-hydroxykynurenamine | intracellular | 4.1.1.28 | Rvan_3231 | -
5-Hydroxy-L-tryptophan decarboxy-lyase | H(+) + 5-hydroxy-L-tryptophan zwitterion <=> CO(2) + serotonin | intracellular | 4.1.1.28 | Rvan_3231 | -
L-Tryptophan decarboxy-lyase | H(+) + L-tryptophan zwitterion <=> CO(2) + tryptaminium | intracellular | 4.1.1.28 | Rvan_3231 | -
L-tryptophan:oxygen 2-oxidoreductase (decarboxylating) | dioxygen + L-tryptophan zwitterion <=> CO(2) + H2O + indole-3-acetamide | intracellular | 1.13.12.3 | - | -
Indole-3-acetamide hydro-lyase | indole-3-acetamide <=> indole-3-acetonitrile + H2O | intracellular | 4.2.1.84 | Rvan_0450 or MetaCyc_GHZT_452_MONOMER | -
3-Indoleacetonitrile aminohydrolase | H(+) + indole-3-acetonitrile + 2 H2O <=> H(+) + NH4(+) + indole-3-acetate | intracellular | 3.5.5.1 | MetaCyc_GHZT_1154_MONOMER or MetaCyc_GHZT_2778_MONOMER | -
Indole-3-acetaldehyde:NAD+ oxidoreductase | H2O + indole-3-acetaldehyde + NAD(+) <=> 2 H(+) + NADH(2-) + indole-3-acetate | intracellular | 1.2.1.3 | Rvan_1827 or Rvan_2307 | -
Indole-3-acetamide amidohydrolase | H2O + indole-3-acetamide <=> NH4(+) + indole-3-acetate | intracellular | 3.5.1.4 | MetaCyc_GHZT_2658_MONOMER | -
L-tryptophan indole-lyase (deaminating; pyruvate-forming) | H2O + L-tryptophan zwitterion <=> NH4(+) + pyruvate + indole | intracellular | 4.1.99.1 | Rvan_2623 or MetaCyc_GHZT_2660_MONOMER | -
5-Hydroxyindoleacetaldehyde:NAD+ oxidoreductase | 2 H(+) + NADH(2-) + (5-hydroxyindol-3-yl)acetate <=> (5-hydroxyindol-3-yl)acetaldehyde + H2O + NAD(+) | intracellular | 1.2.1.3 | Rvan_1827 or Rvan_2307 | -
5-hydroxyindoleacetaldehyde:oxygen oxidoreductase | H(+) + (5-hydroxyindol-3-yl)acetate + hydrogen peroxide <=> (5-hydroxyindol-3-yl)acetaldehyde + H2O + dioxygen | intracellular | 1.2.3.1 | Rvan_1827 or Rvan_2307 | -
R02670 | 2 H(+) + 2 hydrogen peroxide + 2 superoxide + Cinnavalininate <=> 2 3-hydroxyanthranilate + 4 dioxygen | intracellular | 1.11.1.21, 1.11.1.6 | Rvan_0122 or Rvan_0297 | -
Acetyl-CoA:acetyl-CoA C-acetyltransferase | CoA + acetoacetyl-CoA(4-) <=> 2 acetyl-CoA(4-) | intracellular | 2.3.1.16, 2.3.1.9 | Rvan_0023 or Rvan_0045 or Rvan_0557 or Rvan_0850 or Rvan_3408 | -
R04293 | H2O + quinolinate(2-) <=> cis,cis-2-amino-3-(3-oxoprop-1-enyl)but-2-enedioate | intracellular | - | - | -

Genes: Rvan_0558, Rvan_0849, Rvan_2899, Rvan_3502, Rvan_2233, Rvan_3413, MetaCyc_GHZT_2004_MONOMER, MetaCyc_GHZT_2269_MONOMER, MetaCyc_GHZT_2301_MONOMER, MetaCyc_GHZT_3113_MONOMER, MetaCyc_GHZT_3373_MONOMER, MetaCyc_GHZT_3459_MONOMER, MetaCyc_GHZT_3461_MONOMER, MetaCyc_GHZT_3653_MONOMER, Rvan_0023, Rvan_0045, Rvan_0557, Rvan_0850, Rvan_3408, Rvan_0704, Rvan_1848, Rvan_0122, Rvan_0297, Rvan_3231, Rvan_0651, Rvan_2623, MetaCyc_GHZT_2660_MONOMER, Rvan_1827, Rvan_2307, Rvan_0450, MetaCyc_GHZT_452_MONOMER, MetaCyc_GHZT_1154_MONOMER, MetaCyc_GHZT_2778_MONOMER, MetaCyc_GHZT_2658_MONOMER